One subsystem of GintestinalisAssemblageBGS_B (maureencarey/paradigm), a genome-scale metabolic model of an organism or community that the file does not name: 33 reactions and 30 genes.
The model file names no subsystems; reactions are grouped by the subsystem or pathway that their identifiers have in BiGG, VMH, KEGG or MetaCyc, so a group may be only a fragment of its pathway.

1. 5'-deoxyadenosine nuclosidase
   5'-Deoxyadenosine + H2O => 5'-deoxyribose + Adenine  (cytoplasm)
   Genes: GSB_152529-t26_1-p1 or GSB_4059-t26_1-p1

2. Erythrose 4-phosphate dehydrogenase, EC 1.2.1.72
   D-Erythrose 4-phosphate + H2O + NAD+ => 4-Phospho-D-erythronate + 2 H+ + NADH  (cytoplasm)
   Genes: GSB_17043-t26_1-p1 or GSB_6687-t26_1-p1

3. Glutamyl-tRNA synthetase, EC 6.1.1.17, 6.1.1.24
   ATP + L-Glutamate + TRNA (Glu) => AMP + L-Glutamyl-tRNA(Glu) + Diphosphate  (cytoplasm)
   Genes: GSB_86681-t26_1-p1

4. Glutathione oxidoreductase, EC 1.8.1.7
   Oxidized glutathione + H+ + NADPH => 2 Reduced glutathione + NADP+  (cytoplasm)
   Genes: GSB_33769-t26_1-p1

5. NAD kinase, EC 2.7.1.23
   ATP + NAD+ => ADP + H+ + NADP+  (cytoplasm)
   Genes: GSB_17316-t26_1-p1

6. Nicotinamidase, EC 3.5.1.19
   H2O + Nicotinamide => Nicotinate + Ammonium  (cytoplasm)
   Genes: GSB_155601-t26_1-p1 or GSB_6757-t26_1-p1

7. Nicotinic acid mononucleotide pyrophosphorylase, EC 6.3.4.21
   ATP + H2O + Nicotinate + 5-Phospho-alpha-D-ribose 1-diphosphate => ADP + Nicotinate D-ribonucleotide + Phosphate + Diphosphate  (cytoplasm)
   Genes: GSB_9038-t26_1-p1

8. Pantothenate kinase, EC 2.7.1.33
   ATP + (R)-Pantothenate => D-4'-Phosphopantothenate + ADP + H+  (cytoplasm)
   Genes: GSB_154892-t26_1-p1

9. Thiazole phosphate synthesis
   ATP + L-Cysteine + 1-deoxy-D-xylulose 5-phosphate + L-Tyrosine => 4-Hydroxy-benzyl alcohol + 4-Methyl-5-(2-phosphoethyl)-thiazole + L-Alanine + AMP + CO2 + H2O + H+ + Diphosphate  (cytoplasm)
   Genes: (GSB_12853-t26_1-p1 and GSB_14519-t26_1-p1) or (GSB_12853-t26_1-p1 and GSB_9088-t26_1-p1) or GSB_10661-t26_1-p1 or GSB_12853-t26_1-p1 or GSB_14519-t26_1-p1

10. 8-amino-7-oxononanoate synthase, EC 2.3.1.47
   L-Alanine + H+ + Pimeloyl-CoA => 8-Amino-7-oxononanoate + CO2 + CoA  (cytoplasm)
   Genes: GSB_14374-t26_1-p1

11. Dephospho-CoA kinase, EC 2.7.1.24
   ATP + Dephospho-CoA => ADP + CoA + H+  (cytoplasm)
   Genes: GSB_16483-t26_1-p1

12. Isopentenyl-diphosphate D-isomerase, EC 5.3.3.2
   Isopentenyl diphosphate => Dimethylallyl diphosphate  (cytoplasm)
   Genes: GSB_152584-t26_1-p1

13. Dimethylallyltranstransferase, EC 2.5.1.1
   Dimethylallyl diphosphate + Isopentenyl diphosphate => Geranyl diphosphate + Diphosphate  (cytoplasm)
   Genes: GSB_6633-t26_1-p1

14. Geranyltranstransferase, EC 2.5.1.10
   Geranyl diphosphate + Isopentenyl diphosphate => Farnesyl diphosphate + Diphosphate  (cytoplasm)
   Genes: GSB_6633-t26_1-p1

15. Undecaprenyl diphosphate synthase, EC 2.5.1.31
   Farnesyl diphosphate + 8 Isopentenyl diphosphate => 8 Diphosphate + Undecaprenyl diphosphate  (cytoplasm)
   Genes: GSB_150538-t26_1-p1

16. 3-Oxo-glutaryl-[ACP] methyl ester reductase
   H+ + NADPH + 3-Oxo-glutaryl-[acyl-carrier protein] methyl ester => 3-Hydroxyglutaryl-[acyl-carrier protein] methyl ester + NADP+  (cytoplasm)
   Genes: GSB_152941-t26_1-p1

17. 3-Oxo-pimeloyl-[ACP] methyl ester reductase
   H+ + NADPH + 3-Oxo-pimeloyl-[acyl-carrier protein] methyl ester => 3-Hydroxypimeloyl-[acyl-carrier protein] methyl ester + NADP+  (cytoplasm)
   Genes: GSB_152941-t26_1-p1

18. Dihydroneopterin triphosphate pyrophosphatase, EC 3.6.1.67
   2-Amino-4-hydroxy-6-(erythro-1,2,3-trihydroxypropyl)dihydropteridine triphosphate + H2O => Dihydroneopterin monophosphate + H+ + Diphosphate  (cytoplasm)
   Genes: GSB_152075-t26_1-p1 or GSB_39843-t26_1-p1 or GSB_4204-t26_1-p1

19. Dihydroneopterin monophosphate dephosphorylase, EC 3.6.1.-
   Dihydroneopterin monophosphate + H2O => Dihydroneopterin + Phosphate  (cytoplasm)
   Genes: GSB_152075-t26_1-p1 or GSB_39843-t26_1-p1 or GSB_7953-t26_1-p1

20. NAD synthase (nh3), EC 6.3.5.1, 6.3.1.5
   ATP + Deamino-NAD+ + Ammonium => AMP + H+ + NAD+ + Diphosphate  (cytoplasm)
   Genes: GSB_31530-t26_1-p1

21. Alpha-ribazole 5-phosphate phosphatase, EC 3.1.3.73
   N1-(5-Phospho-alpha-D-ribosyl)-5,6-dimethylbenzimidazole + H2O => Phosphate + N1-(alpha-D-ribosyl)-5,6-dimethylbenzimidazole  (cytoplasm)
   Genes: GSB_150837-t26_1-p1

22. O-succinylbenzoate-CoA ligase, EC 6.2.1.26
   ATP + CoA + O-Succinylbenzoate => AMP + Diphosphate + O-Succinylbenzoyl-CoA  (cytoplasm)
   Genes: GSB_9062-t26_1-p1

23. Thiamine kinase, EC 2.7.1.89
   ATP + Thiamin => ADP + H+ + Thiamin monophosphate  (cytoplasm)
   Genes: GSB_153154-t26_1-p1

24. Adenosylcobalamin phosphate phosphatase
   Adenosylcobalamin-phosphate [cytoplasm] + H2O [extracellular] => Adenosylcobalamin [cytoplasm] + Phosphate [extracellular]
   Genes: GSB_150837-t26_1-p1

25. ISC [4Fe-4S] Transfer
   4 H+ + IscU with bound [4Fe-4S] cluster => [4Fe-4S] iron-sulfur cluster + IscU scaffold protein  (cytoplasm)
   Genes: GSB_15196-t26_1-p1

26. ISC [2Fe-2S] Synthesis
   FADH2 + 2 Fe2+ + 2 IscS with bound sulfur + IscU scaffold protein => FAD + 6 H+ + 2 IscS sulfur acceptor protein + IscU with bound [2Fe-2S] cluster  (cytoplasm)
   Genes: (GSB_14519-t26_1-p1 and GSB_15196-t26_1-p1) or GSB_14519-t26_1-p1 or GSB_15196-t26_1-p1

27. ISC Cysteine desulfuration
   L-Cysteine + IscS sulfur acceptor protein => L-Alanine + IscS with bound sulfur  (cytoplasm)
   Genes: GSB_14519-t26_1-p1

28. MoaD sulfuration (nadh, assumed)
   IscS with bound sulfur + MoaD Protein with bound AMP + NADH => AMP + IscS sulfur acceptor protein + MoaD Protein with thiocarboxylate + NAD+  (cytoplasm)
   Genes: GSB_14519-t26_1-p1

29. ISC [2Fe-2S] Synthesis II
   FADH2 + 2 Fe2+ + 2 IscS with bound sulfur + IscU with bound [2Fe-2S] cluster => FAD + 6 H+ + 2 IscS sulfur acceptor protein + IscU with two bound [2Fe-2S] clusters  (cytoplasm)
   Genes: (GSB_14519-t26_1-p1 and GSB_15196-t26_1-p1) or GSB_14519-t26_1-p1 or GSB_15196-t26_1-p1

30. ISC [4Fe-4S] Reduction
   FADH2 + 2 H+ + IscU with two bound [2Fe-2S] clusters => FAD + IscU with bound [4Fe-4S] cluster  (cytoplasm)
   Genes: GSB_15196-t26_1-p1

31. ISC [2Fe-2S] regeneration
   [2Fe-1S] desulfurated iron-sulfur cluster + IscS with bound sulfur + IscU scaffold protein => 4 H+ + IscS sulfur acceptor protein + IscU with bound [2Fe-2S] cluster  (cytoplasm)
   Genes: (GSB_14519-t26_1-p1 and GSB_15196-t26_1-p1) or GSB_14519-t26_1-p1 or GSB_15196-t26_1-p1

32. ISC [2Fe-2S] Transfer
   4 H+ + IscU with bound [2Fe-2S] cluster => [2Fe-2S] iron-sulfur cluster + IscU scaffold protein  (cytoplasm)
   Genes: GSB_15196-t26_1-p1

33. Thiazole phosphate synthesis
   ATP + Dehydroglycine + 1-deoxy-D-xylulose 5-phosphate + H+ + IscS with bound sulfur + NADPH => 4-Methyl-5-(2-phosphoethyl)-thiazole + AMP + CO2 + 2 H2O + IscS sulfur acceptor protein + NADP+ + Diphosphate  (cytoplasm)
   Genes: (GSB_12853-t26_1-p1 and GSB_14519-t26_1-p1) or GSB_12853-t26_1-p1 or GSB_14519-t26_1-p1

Subsystem: Cofactor and Prosthetic Group Biosynthesis